Gut microbiome atlas model msp_0677c: Fatty acid elongation
Organism: Slackia exigua (metagenomic species pangenome msp_0677c)
7 reactions.
The model file names no subsystems; reactions are grouped by the subsystem or pathway that their identifiers have in BiGG, VMH, KEGG or MetaCyc, so a group may be only a fragment of its pathway.

1. (S)-3-Hydroxydodecanoyl-CoA hydro-lyase (rxn02911), EC 4.2.1.17, 4.2.1.74
   (S)-3-Hydroxydodecanoyl-CoA <=> H2O + (2E)-Dodecenoyl-CoA  (cytosol)

2. (S)-3-Hydroxyhexadecanoyl-CoA hydro-lyase (rxn03240), EC 4.2.1.17, 4.2.1.74
   (S)-3-Hydroxyhexadecanoyl-CoA <=> H2O + (2E)-Hexadecenoyl-CoA  (cytosol)

3. (S)-3-Hydroxytetradecanoyl-CoA hydro-lyase (rxn03241), EC 4.2.1.17, 4.2.1.74
   (S)-3-Hydroxytetradecanoyl-CoA <=> H2O + (2E)-Tetradecenoyl-CoA  (cytosol)

4. (S)-Hydroxydecanoyl-CoA hydro-lyase (rxn03245), EC 4.2.1.17, 4.2.1.74
   (S)-Hydroxydecanoyl-CoA <=> H2O + (2E)-Decenoyl-CoA  (cytosol)

5. (S)-Hydroxyoctanoyl-CoA hydro-lyase (rxn03247), EC 4.2.1.17, 4.2.1.74
   (S)-Hydroxyoctanoyl-CoA <=> H2O + (2E)-Octenoyl-CoA  (cytosol)

6. (S)-Hydroxyhexanoyl-CoA hydro-lyase (rxn03250), EC 4.2.1.17, 4.2.1.74
   (S)-Hydroxyhexanoyl-CoA <=> H2O + (2E)-Hexenoyl-CoA  (cytosol)

7. (3R)-3-Hydroxyacyl-CoA:NADP+ oxidoreductase (rxn06038), EC 1.1.1.36
   NADPH + H+ + 3-Oxoacyl-CoA => NADP + (R)-3-Hydroxyacyl-CoA  (cytosol)